Fatty acid synthesis in an organism or community that the file does not name
Subsystem of B_bin.31 (SizheQiu/OralMicroIX), a genome-scale metabolic model of an organism or community that the file does not name. It holds 8 reactions and 4 genes.
The model file names no subsystems; reactions are grouped by the subsystem or pathway that their identifiers have in BiGG, VMH, KEGG or MetaCyc, so a group may be only a fragment of its pathway.

1. B-ketoacyl synthetase (Iso-C14:0) (KAS1), EC 2.3.1.41
   14 H+ + Isobutyryl-CoA + 5 Malonyl CoA + 10 Nicotinamide adenine dinucleotide phosphate - reduced → 5 CO2 + 6 Coenzyme A + Fatty acid (Iso-C14:0) + 4 H2O + 10 Nicotinamide adenine dinucleotide phosphate  (cytosol)
   Genes: (k141_2310408_length_3384_cov_8_9763_1 and k141_2310408_length_3384_cov_8_9763_2 and k141_2310408_length_3384_cov_8_9763_3) or (k141_2310408_length_3384_cov_8_9763_1 and k141_2310408_length_3384_cov_8_9763_2 and k141_2310408_length_3384_cov_8_9763_3 and k141_2310408_length_3384_cov_8_9763_4)

2. B-ketoacyl synthetase (Iso-C17:0) (KAS11), EC 2.3.1.41
   17 H+ + Isovaleryl-CoA + 6 Malonyl CoA + 12 Nicotinamide adenine dinucleotide phosphate - reduced → 6 CO2 + 7 Coenzyme A + Fatty acid (Iso-C17:0) + 5 H2O + 12 Nicotinamide adenine dinucleotide phosphate  (cytosol)
   Genes: (k141_2310408_length_3384_cov_8_9763_1 and k141_2310408_length_3384_cov_8_9763_2 and k141_2310408_length_3384_cov_8_9763_3) or (k141_2310408_length_3384_cov_8_9763_1 and k141_2310408_length_3384_cov_8_9763_2 and k141_2310408_length_3384_cov_8_9763_3 and k141_2310408_length_3384_cov_8_9763_4)

3. B-ketoacyl synthetase (Anteiso-C17:0) (KAS12), EC 2.3.1.41
   2-Methylbutanoyl-CoA + 17 H+ + 6 Malonyl CoA + 12 Nicotinamide adenine dinucleotide phosphate - reduced → 6 CO2 + 7 Coenzyme A + Fatty acid (Anteiso-C17:0) + 5 H2O + 12 Nicotinamide adenine dinucleotide phosphate  (cytosol)
   Genes: (k141_2310408_length_3384_cov_8_9763_1 and k141_2310408_length_3384_cov_8_9763_2 and k141_2310408_length_3384_cov_8_9763_3) or (k141_2310408_length_3384_cov_8_9763_1 and k141_2310408_length_3384_cov_8_9763_2 and k141_2310408_length_3384_cov_8_9763_3 and k141_2310408_length_3384_cov_8_9763_4)

4. B-ketoacyl synthetase (octadecanoate) (KAS13), EC 2.3.1.41
   Acetyl-CoA + 23 H+ + 8 Malonyl CoA + 16 Nicotinamide adenine dinucleotide phosphate - reduced → 8 CO2 + 9 Coenzyme A + 7 H2O + 16 Nicotinamide adenine dinucleotide phosphate + Octadecanoate (n-C18:0)  (cytosol)
   Genes: (k141_2310408_length_3384_cov_8_9763_1 and k141_2310408_length_3384_cov_8_9763_2 and k141_2310408_length_3384_cov_8_9763_3) or (k141_2310408_length_3384_cov_8_9763_1 and k141_2310408_length_3384_cov_8_9763_2 and k141_2310408_length_3384_cov_8_9763_3 and k141_2310408_length_3384_cov_8_9763_4)

5. B-ketoacyl synthetase (Iso-C15:0) (KAS3), EC 2.3.1.41
   14 H+ + Isovaleryl-CoA + 5 Malonyl CoA + 10 Nicotinamide adenine dinucleotide phosphate - reduced → 5 CO2 + 6 Coenzyme A + Fatty acid (Iso-C15:0) + 4 H2O + 10 Nicotinamide adenine dinucleotide phosphate  (cytosol)
   Genes: (k141_2310408_length_3384_cov_8_9763_1 and k141_2310408_length_3384_cov_8_9763_2 and k141_2310408_length_3384_cov_8_9763_3) or (k141_2310408_length_3384_cov_8_9763_1 and k141_2310408_length_3384_cov_8_9763_2 and k141_2310408_length_3384_cov_8_9763_3 and k141_2310408_length_3384_cov_8_9763_4)

6. B-ketoacyl synthetase (Anteiso-C15:0) (KAS4), EC 2.3.1.41
   2-Methylbutanoyl-CoA + 14 H+ + 5 Malonyl CoA + 10 Nicotinamide adenine dinucleotide phosphate - reduced → 5 CO2 + 6 Coenzyme A + Fatty acid (Anteiso-C15:0) + 4 H2O + 10 Nicotinamide adenine dinucleotide phosphate  (cytosol)
   Genes: (k141_2310408_length_3384_cov_8_9763_1 and k141_2310408_length_3384_cov_8_9763_2 and k141_2310408_length_3384_cov_8_9763_3) or (k141_2310408_length_3384_cov_8_9763_1 and k141_2310408_length_3384_cov_8_9763_2 and k141_2310408_length_3384_cov_8_9763_3 and k141_2310408_length_3384_cov_8_9763_4)

7. B-ketoacyl synthetase (Iso-C16:0) (KAS6), EC 2.3.1.41
   17 H+ + Isobutyryl-CoA + 6 Malonyl CoA + 12 Nicotinamide adenine dinucleotide phosphate - reduced → 6 CO2 + 7 Coenzyme A + Fatty acid (iso-C16:0) + 5 H2O + 12 Nicotinamide adenine dinucleotide phosphate  (cytosol)
   Genes: (k141_2310408_length_3384_cov_8_9763_1 and k141_2310408_length_3384_cov_8_9763_2 and k141_2310408_length_3384_cov_8_9763_3) or (k141_2310408_length_3384_cov_8_9763_1 and k141_2310408_length_3384_cov_8_9763_2 and k141_2310408_length_3384_cov_8_9763_3 and k141_2310408_length_3384_cov_8_9763_4)

8. B-ketoacyl synthetase (n-C16:1) (KAS7)
   Acetyl-CoA + 19 H+ + 7 Malonyl CoA + 13 Nicotinamide adenine dinucleotide phosphate - reduced → 7 CO2 + 8 Coenzyme A + 6 H2O + Hexadecenoate (n-C16:1) + 13 Nicotinamide adenine dinucleotide phosphate  (cytosol)
   Genes: (k141_2310408_length_3384_cov_8_9763_1 and k141_2310408_length_3384_cov_8_9763_2 and k141_2310408_length_3384_cov_8_9763_3) or (k141_2310408_length_3384_cov_8_9763_1 and k141_2310408_length_3384_cov_8_9763_2 and k141_2310408_length_3384_cov_8_9763_3 and k141_2310408_length_3384_cov_8_9763_4)